One subsystem of blankName (saracardoso/Metabolic_Models), a genome-scale metabolic model of Homo sapiens: 65 reactions and 53 genes.

1. MAR03809, EC 2.1.3.3
   citrulline + H+ + Pi → carbamoyl-phosphate + ornithine  (mitochondria)
   Genes: OTC
   Evidence: PMID 12788037, 893420
   Rhea 19516, 19513; KEGG R01398; MetaNetX MNXR102137 Closed in the default model.

2. MAR03807, EC 2.6.1.13
   AKG + ornithine ⇌ glutamate + L-glutamate 5-semialdehyde  (mitochondria)
   Genes: OAT
   Evidence: PMID 11465067, 3816496, 6819292
   KEGG R00667; MetaNetX MNXR102220

3. MAR03806, EC 1.5.1.12
   glutamate + 2 H+ + NADH ⇌ H2O + L-glutamate 5-semialdehyde + NAD+  (mitochondria)
   Genes: ALDH4A1
   Evidence: PMID 1286669, 2211729
   Rhea 30238, 30235; KEGG R00245; MetaNetX MNXR103352

4. MAR03895, EC 2.7.2.11
   ATP + glutamate → ADP + glutamyl-5-phosphate  (mitochondria)
   Genes: ALDH18A1
   Evidence: PMID 10736367, 8761662
   KEGG R00239; MetaNetX MNXR100277 Closed in the default model.

5. MAR03897, EC 1.2.1.41
   glutamyl-5-phosphate + H+ + NADPH → L-glutamate 5-semialdehyde + NADP+ + Pi  (mitochondria)
   Genes: ALDH18A1
   Evidence: PMID 10736367, 8761662
   KEGG R03313; MetaNetX MNXR99896 Closed in the default model.

6. MAR08416
   acetyl-CoA + glutamate → CoA + H+ + N-acetyl-L-glutamate  (mitochondria)
   Genes: NAGS
   Rhea 24293, 24292; KEGG R00259; MetaNetX MNXR95259

7. MAR03816, EC 3.5.3.1
   arginine + H2O → ornithine + urea  (cytosol)
   Genes: ARG2 or ARG1
   Evidence: PMID 12055339, 3583682, 743206, 9144563
   KEGG R00551; MetaNetX MNXR95945

8. MAR04212, EC 4.1.1.17
   H+ + ornithine → CO2 + putrescine  (cytosol)
   Genes: ODC1
   Evidence: PMID 10623504, 15670771, 6853503, 8608396
   Rhea 22965, 22964; KEGG R00670; MetaNetX MNXR102209 Closed in the default model.

9. MAR04075, EC 2.5.1.16
   putrescine + S-adenosylmethioninamine → 5-methylthioadenosine + H+ + spermidine  (cytosol)
   Genes: SRM
   Evidence: PMID 2730590, 3109311
   Rhea 12722, 12721; KEGG R01920; MetaNetX MNXR95860 Closed in the default model.

10. MAR05384, EC 2.4.2.28
   5-methylthioadenosine + Pi → adenine + methylthioribose-1p  (cytosol)
   Genes: MTAP
   Evidence: PMID 1903946, 415762, 5378381, 7732755
   Rhea 11853, 11852; KEGG R01402; MetaNetX MNXR101745

11. MAR04077, EC 2.5.1.16, 2.5.1.22
   S-adenosylmethioninamine + spermidine → 5-methylthioadenosine + H+ + spermine  (cytosol)
   Genes: SMS or SRM
   Evidence: PMID 2730590, 3109311
   KEGG R02869; MetaNetX MNXR96042

12. MAR06938, EC 2.3.1.57
   CoA + H+ + N1-acetylspermidine ⇌ acetyl-CoA + spermidine  (cytosol)
   Genes: SAT1 or SAT2
   Evidence: PMID 10978316
   MetaNetX MNXR104491

13. MAR06940
   CoA + H+ + N8-acetylspermidine ⇌ acetyl-CoA + spermidine  (cytosol)
   MetaNetX MNXR104492

14. MAR08603, EC 2.3.1.57
   acetyl-CoA + putrescine → CoA + H+ + N-acetylputrescine  (cytosol)
   Genes: SAT1 or SAT2
   Rhea 25182, 25181; KEGG R01154; MetaNetX MNXR103335

15. MAR08604, EC 1.4.3.4
   H2O + N-acetylputrescine + O2 → H+ + H2O2 + N4-acetylaminobutanal + NH3  (cytosol)
   Genes: AOC1 or MAOB or AOC3 or AOC2 or MAOA
   KEGG R04025; MetaNetX MNXR95900

16. MAR08605, EC 1.2.1.3
   H2O + N4-acetylaminobutanal + NAD+ → 4-acetamidobutanoate + 2 H+ + NADH  (cytosol)
   Genes: ALDH3A2 or ALDH2 or ALDH1B1 or ALDH9A1 or ALDH7A1
   KEGG R05050; MetaNetX MNXR101805

17. MAR06965, EC 2.5.1.46
   dehydrospermidine + H+ + NADH ⇌ NAD+ + spermidine  (cytosol)
   Genes: DHPS
   Evidence: PMID 9188485, 9188485, 9188485, 9188485
   Rhea 19908, 19905; KEGG R07477; MetaNetX MNXR103562

18. MAR08606, EC 1.4.3.22
   H2O + O2 + putrescine → 4-aminobutanal + H+ + H2O2 + NH3  (cytosol)
   Genes: AOC1 or AOC2
   KEGG R01151; MetaNetX MNXR103334 Closed in the default model.

19. MAR08425, EC 3.5.1.14
   H2O + N-acetylornithine ⇌ acetate + ornithine  (cytosol)
   Genes: ABHD14A-ACY1 or ACY1
   KEGG R00669; MetaNetX MNXR95377

20. MAR03832, EC 3.5.3.6
   arginine + H2O → citrulline + H+ + NH3  (cytosol)
   KEGG R00552 Closed in the default model.

21. MAR03956, EC 4.2.1.1
   CO2 + H2O → H+ + HCO3-  (mitochondria)
   Genes: CA5B or CA5A
   Rhea 10750, 10748; KEGG R10092; MetaNetX MNXR100482

22. MAR04073, EC 4.1.1.50
   H+ + SAM → CO2 + S-adenosylmethioninamine  (cytosol)
   Genes: AMD1
   Evidence: PMID 1764068
   Rhea 15982, 15981; KEGG R00178; MetaNetX MNXR95455

23. MAR04190, EC 1.14.13.39
   arginine + H+ + NADPH + O2 → H2O + N-(omega)-hydroxyarginine + NADP+  (cytosol)
   Genes: NOS2 or NOS1 or NOS3
   Evidence: PMID 11125020, 7515853
   KEGG R00558; MetaNetX MNXR102006, MNXR106582 Closed in the default model.

24. MAR03993, EC 1.14.13.39
   2 N-(omega)-hydroxyarginine + NADPH + 2 O2 → 2 citrulline + H+ + 2 H2O + NADP+ + 2 NO  (cytosol)
   Genes: NOS2 or NOS1 or NOS3
   KEGG R00111; MetaNetX MNXR102007, MNXR106395 Closed in the default model.

25. MAR04191, EC 4.1.1.19
   arginine + H+ → agmatine + CO2  (mitochondria)
   Genes: AZIN2
   Evidence: PMID 10800966, 14738999
   KEGG R00566; MetaNetX MNXR95940 Closed in the default model.

26. MAR04424, EC 3.5.3.11
   agmatine + H2O → putrescine + urea  (mitochondria)
   Genes: AGMAT
   Evidence: PMID 11804860, 14648699
   Rhea 13930, 13929; KEGG R01157; MetaNetX MNXR95554 Closed in the default model.

27. MAR04422, EC 4.1.1.17
   H+ + ornithine → CO2 + putrescine  (extracellular)
   Genes: ODC1
   Evidence: PMID 10623504, 15670771, 6853503, 8608396
   Rhea 22965, 22964; KEGG R00670; MetaNetX MNXR102209 Closed in the default model.

28. MAR04423, EC 1.4.3.10, 1.4.3.6
   H2O + O2 + putrescine → 4-aminobutanal + H+ + H2O2 + NH3  (extracellular)
   Genes: AOC1 or AOC3 or AOC2
   Evidence: PMID 12072962, 15795708, 17006978, 6403048
   KEGG R01151; MetaNetX MNXR103334

29. MAR04583, EC 2.1.1.2
   creatine + H+ + SAH ⇌ guanidinoacetate + SAM  (cytosol)
   Genes: GAMT
   Evidence: PMID 11165387, 12969151, 13192118, 15465786, 8547310
   KEGG R01883; MetaNetX MNXR107215, MNXR99917

30. MAR06932, EC 1.4.3.6, 1.4.3.21, 1.4.3.22
   H2O + O2 + spermine → H+ + H2O2 + NH3 + spermine monoaldehyde  (extracellular)
   Genes: AOC1 or AOC3 or AOC2
   Evidence: PMID 7040832, 10047787
   MetaNetX MNXR103467 Closed in the default model.

31. MAR06935, EC 1.4.3.6, 1.4.3.21, 1.4.3.22
   H2O + O2 + spermine monoaldehyde → H+ + H2O2 + NH3 + spermine dialdehyde  (extracellular)
   Genes: AOC1 or AOC3 or AOC2
   Evidence: PMID 10047787, 7040832
   MetaNetX MNXR103472 Closed in the default model.

32. MAR06942, EC 1.4.3.6, 1.4.3.21, 1.4.3.22
   H2O + O2 + spermidine → H+ + H2O2 + NH3 + spermidine monoaldehyde 1  (extracellular)
   Genes: AOC1 or AOC3 or AOC2
   Evidence: PMID 10047787, 7040832
   MetaNetX MNXR103473 Closed in the default model.

33. MAR06948, EC 1.4.3.6, 1.4.3.21, 1.4.3.22
   H2O + O2 + spermidine monoaldehyde 1 → H+ + H2O2 + NH3 + spermidine dialdehyde  (extracellular)
   Genes: AOC1 or AOC3 or AOC2
   Evidence: PMID 7040832, 10047787
   MetaNetX MNXR103885 Closed in the default model.

34. MAR06945, EC 1.4.3.6, 1.4.3.21, 1.4.3.22
   H2O + O2 + spermidine → H+ + H2O2 + NH3 + spermidine monoaldehyde 2  (extracellular)
   Genes: AOC1 or AOC3 or AOC2
   Evidence: PMID 7040832, 10047787
   MetaNetX MNXR103468 Closed in the default model.

35. MAR06951, EC 1.4.3.6, 1.4.3.21, 1.4.3.22
   H2O + O2 + spermidine monoaldehyde 2 → H+ + H2O2 + NH3 + spermidine dialdehyde  (extracellular)
   Genes: AOC1 or AOC3 or AOC2
   Evidence: PMID 10047787, 7040832
   MetaNetX MNXR103469 Closed in the default model.

36. MAR06966, EC 2.5.1.46
   1,3-diaminopropane + 1-pyrroline ⇌ dehydrospermidine  (cytosol)
   Genes: DHPS
   Evidence: PMID 9188485, 9188485, 9188485, 9188485
   MetaNetX MNXR103563

37. MAR08426, EC 3.5.3.1
   arginine + H2O → ornithine + urea  (mitochondria)
   Genes: ARG2 or ARG1
   KEGG R00551; MetaNetX MNXR95945 Closed in the default model.

38. MAR08427, EC 2.7.3.2
   ADP + creatine-phosphate + H+ → ATP + creatine  (mitochondria)
   Genes: CKM or CKMT2 or CKB or CKMT1A or CKMT1B
   MetaNetX MNXR96757 Closed in the default model.

39. MAR08431
   creatine-phosphate → creatinine + Pi  (cytosol)
   MetaNetX MNXR96917

40. MAR08432, EC 1.5.8.3
   FAD + sarcosine + THF → 5,10-methylene-THF + FADH2 + glycine  (mitochondria)
   Genes: SARDH
   MetaNetX MNXR104274

41. 2, 3-Diketo-5-Methylthio-1-Phosphopentane Degradation Reaction
   2,3-diketo-5-methylthiopentyl-1-phosphate + H2O + O2 → 4-methylthio-2-oxobutanoic acid + formate + 2 H+ + Pi  (cytosol)
   Evidence: PMID 2543672
   MetaNetX MNXR97497 Closed in the default model.

42. MAR08607
   4-methylthio-2-oxobutanoic acid + glutamine + 2 H+ → glutamate + methionine  (cytosol)
   MetaNetX MNXR105128 Closed in the default model.

43. L-Arginine, NADPH:Oxygen Oxidoreductase (Nitric-Oxide-Forming), EC 1.14.13.39
   arginine + 2 NADPH + 2 O2 → citrulline + 2 H2O + 2 NADP+ + NO  (cytosol)
   Genes: NOS2 or NOS1 or NOS3
   Evidence: PMID 11125020, 7515853

44. MAR03819, EC 1.5.1.12
   1-pyrroline-5-carboxylate + H+ + H2O → L-glutamate 5-semialdehyde  (cytosol)
   Genes: ALDH4A1
   KEGG R03314; MetaNetX MNXR99897 Closed in the default model.

45. MAR03820, EC 1.5.1.12
   1-pyrroline-5-carboxylate + H+ + H2O → L-glutamate 5-semialdehyde  (mitochondria)
   Genes: ALDH4A1
   Evidence: PMID 1286669, 2211729, 8621661
   KEGG R03314; MetaNetX MNXR99897 Closed in the default model.

46. MAR03833, EC 1.5.1.2
   1-pyrroline-5-carboxylate + 2 H+ + NADPH → NADP+ + proline  (cytosol)
   Genes: PYCR3 or PYCR2 or PYCR1 or LEFTY1
   Evidence: PMID 12514185, 2722838, 3768405, 6250440
   KEGG R01251; MetaNetX MNXR102302 Closed in the default model.

47. MAR04776, EC 1.14.11.2
   AKG + O2 + proline → CO2 + succinate + trans-4-hydroxy-L-proline  (cytosol)
   Genes: P4HA2 or P4HA1 or P4HA3
   KEGG R01252; MetaNetX MNXR103186 Closed in the default model.

48. MAR04778, EC 1.5.1.2
   NAD+ + trans-4-hydroxy-L-proline → 2 H+ + L-1-pyrroline-3-hydroxy-5-carboxylate + NADH  (cytosol)
   Genes: PYCR3 or PYCR2 or PYCR1 or LEFTY1
   Evidence: PMID 12514185, 3768405, 6250440, 675382
   KEGG R03291; MetaNetX MNXR100698 Closed in the default model.

49. MAR04780, EC 1.5.1.2
   NADP+ + trans-4-hydroxy-L-proline → 2 H+ + L-1-pyrroline-3-hydroxy-5-carboxylate + NADPH  (cytosol)
   Genes: PYCR3 or PYCR2 or PYCR1 or LEFTY1
   Evidence: PMID 12514185, 3768405, 6250440, 675382
   KEGG R03293; MetaNetX MNXR100699 Closed in the default model.

50. MAR08610, EC 1.5.99.8
   FAD + proline → 1-pyrroline-5-carboxylate + FADH2 + H+  (cytosol)
   Genes: PRODH2
   KEGG R10507; MetaNetX MNXR103187 Closed in the default model.

51. MAR03835, EC 1.5.1.2
   1-pyrroline-5-carboxylate + 2 H+ + NADH → NAD+ + proline  (cytosol)
   Genes: PYCR3 or PYCR2 or PYCR1 or LEFTY1
   Evidence: PMID 12376638, 12514185, 16730026, 3768405, 6250440, 9003320
   KEGG R01248; MetaNetX MNXR102303 Closed in the default model.

52. MAR03837, EC 1.5.1.2
   1-pyrroline-5-carboxylate + 2 H+ + NADH → NAD+ + proline  (mitochondria)
   Genes: PYCR3 or PYCR2 or PYCR1 or LEFTY1
   KEGG R01248; MetaNetX MNXR102303 Closed in the default model.

53. MAR04777, EC 1.14.11.2
   AKG + O2 + proline → CO2 + succinate + trans-4-hydroxy-L-proline  (mitochondria)
   Genes: P4HA2 or P4HA1 or P4HA3
   KEGG R01252; MetaNetX MNXR103186 Closed in the default model.

54. MAR04779, EC 1.5.1.2
   NAD+ + trans-4-hydroxy-L-proline → 2 H+ + L-1-pyrroline-3-hydroxy-5-carboxylate + NADH  (mitochondria)
   Genes: PYCR3 or PYCR2 or PYCR1 or LEFTY1
   Evidence: PMID 12514185, 3768405, 6250440, 675382
   KEGG R03291; MetaNetX MNXR100698 Closed in the default model.

55. MAR04784, EC 1.5.1.12
   2 H2O + L-1-pyrroline-3-hydroxy-5-carboxylate + NAD+ → H+ + L-erythro-4-hydroxyglutamate + NADH  (mitochondria)
   Genes: ALDH4A1
   Evidence: PMID 1286669, 15535970, 2211729
   KEGG R04444; MetaNetX MNXR102616

56. MAR04786, EC 2.6.1.1, 2.6.1.23
   AKG + L-erythro-4-hydroxyglutamate → 4-hydroxy-2-oxoglutarate + glutamate  (mitochondria)
   Genes: GOT1 or GOT2
   KEGG R05052; MetaNetX MNXR109292

57. MAR04787, EC 4.1.3.16
   4-hydroxy-2-oxoglutarate → glyoxalate + pyruvate  (mitochondria)
   Genes: HOGA1
   KEGG R00470; MetaNetX MNXR97219

58. MAR08097, EC 1.5.1.12
   2 H+ + L-erythro-4-hydroxyglutamate + NADH → H2O + L-4-hydroxyglutamate semialdehyde + NAD+  (mitochondria)
   Genes: ALDH4A1
   KEGG R05051; MetaNetX MNXR95015 Closed in the default model.

59. MAR08098, EC 2.6.1.21
   L-erythro-4-hydroxyglutamate + OAA → 4-hydroxy-2-oxoglutarate + aspartate  (mitochondria)
   Genes: GOT2
   KEGG R05053; MetaNetX MNXR109293, MNXR97910

60. MAR04785, EC 1.5.1.12
   2 H2O + L-1-pyrroline-3-hydroxy-5-carboxylate + NADP+ → H+ + L-erythro-4-hydroxyglutamate + NADPH  (mitochondria)
   Genes: ALDH4A1
   Evidence: PMID 1286669, 2211729
   KEGG R04445; MetaNetX MNXR105368 Closed in the default model.

61. MAR08096, EC 1.5.1.12
   H+ + H2O + L-1-pyrroline-3-hydroxy-5-carboxylate → L-4-hydroxyglutamate semialdehyde  (mitochondria)
   Genes: ALDH4A1
   KEGG R04443; MetaNetX MNXR102617 Closed in the default model.

62. MAR04781, EC 1.5.1.2
   NADP+ + trans-4-hydroxy-L-proline → 2 H+ + L-1-pyrroline-3-hydroxy-5-carboxylate + NADPH  (mitochondria)
   Genes: PYCR3 or PYCR2 or PYCR1 or LEFTY1
   Evidence: PMID 12514185, 3768405, 6250440, 675382
   KEGG R03293; MetaNetX MNXR100699

63. MAR08611, EC 1.5.99.8
   FAD + proline → 1-pyrroline-5-carboxylate + FADH2 + H+  (mitochondria)
   Genes: PRODH or PRODH2
   KEGG R10507; MetaNetX MNXR103187 Closed in the default model.

64. MAR03838, EC 1.5.99.8
   1-pyrroline-5-carboxylate + H+ + ubiquinol → proline + ubiquinone  (mitochondria)
   Genes: PRODH or PRODH2
   Evidence: PMID 18506409 Closed in the default model.

65. MAR08609, EC 1.5.1.2
   1-pyrroline-5-carboxylate + 2 H+ + NADPH → NADP+ + proline  (mitochondria)
   Genes: PYCR3 or PYCR2 or PYCR1 or LEFTY1
   KEGG R01251; MetaNetX MNXR102302 Closed in the default model.

Genes: ALDH4A1, OAT, OTC, ARG2, ARG1, PYCR3, PYCR2, PYCR1, LEFTY1, PRODH, PRODH2, ALDH18A1, CA5B, CA5A, NOS2, NOS1, NOS3, AMD1, SRM, SMS, AZIN2, ODC1, AOC1, AOC3, AOC2, AGMAT, GAMT, P4HA2, P4HA1, P4HA3, GOT1, GOT2, HOGA1, MTAP, SAT1, SAT2, DHPS, NAGS, ABHD14A-ACY1, ACY1, CKM, CKMT2, CKB, CKMT1A, CKMT1B, SARDH, MAOB, MAOA, ALDH3A2, ALDH2, ALDH1B1, ALDH9A1, ALDH7A1

Subsystem: Arginine and proline metabolism